One subsystem of AGORA2 Enterococcus faecium UAA1484, a genome-scale metabolic model of Enterococcus faecium UAA1484, version 2.01: 12 reactions and 15 genes.

- D-Erythrose 4-phosphate + H2O + Phosphoenolpyruvate => 2-Dehydro-3-deoxy-D-arabino-heptonate 7-phosphate + phosphate in the cytosol. 3-deoxy-D-arabino-heptulosonate 7-phosphate synthetase (EC 4.1.2.15), encoded by unknown genes and UA7_RS07925.
- 2-Dehydro-3-deoxy-D-arabino-heptonate 7-phosphate => 3-Dehydroquinate + phosphate in the cytosol. 3-dehydroquinate synthase (EC 4.2.3.4), encoded by UA7_RS07920.
- 3-Dehydroquinate => 3-Dehydroshikimate + H2O in the cytosol. 3-dehydroquinate dehydratase, irreversible (EC 4.2.1.10), encoded by UA7_RS08630.
- 3-Dehydroshikimate + H+ + NADPH <=> NADP+ + Shikimate in the cytosol. shikimate dehydrogenase (EC 1.1.1.25), encoded by UA7_RS06870.
- ATP + Shikimate => ADP + H+ + Shikimate 5-phosphate in the cytosol. shikimate kinase (EC 2.7.1.71), encoded by 1158555.3.1800_1.peg.
- Phosphoenolpyruvate + Shikimate 5-phosphate <=> 5-O-(1-Carboxyvinyl)-3-phosphoshikimate + phosphate in the cytosol. 3-phosphoshikimate 1-carboxyvinyltransferase (EC 2.5.1.19), encoded by 1158555.3.1801_6.peg.
- 5-O-(1-Carboxyvinyl)-3-phosphoshikimate => chorismate + phosphate in the cytosol. chorismate synthase (EC 4.2.3.5), encoded by 1158555.3.1803_9.peg.
- chorismate => Prephenate in the cytosol. chorismate mutase (EC 5.4.99.5), encoded by 1158555.3.173_10.peg.
- L-Arogenate + Oxaloacetate <=> L-aspartate + Prephenate in the cytosol. L-arogenate:2-oxoglutarate aminotransferase (EC 2.6.1.57), encoded by 1158555.3.2084_21.peg or 1158555.3.2248_21.peg or 1158555.3.2380_21.peg or 1158555.3.2900_21.peg or 1158555.3.2974_18.peg.
- H+ + Prephenate => CO2 + H2O + keto-phenylpyruvate in the cytosol. prephenate dehydratase (EC 4.2.1.51), encoded by 1158555.3.1799_13.peg.
- 2-Oxoglutarate + L-phenylalanine <=> L-glutamate + keto-phenylpyruvate in the cytosol. Phenylalanine Transaminase (EC 2.6.1.1, 2.6.1.42, 2.6.1.5, 2.6.1.57, 2.6.1.58, 2.6.1.9), encoded by 1158555.3.2084_21.peg or 1158555.3.2248_21.peg or 1158555.3.2380_21.peg or 1158555.3.2900_21.peg or 1158555.3.2974_18.peg.
- 4-Hydroxy-2-oxopentanoate => Acetaldehyde + Pyruvate in the cytosol. 4-hydroxy-2-oxopentanoate aldolase (EC 4.1.3.39), encoded by UA7_RS09450.

Genes: 1158555.3.173_10.peg, 1158555.3.1803_9.peg, UA7_RS07925, UA7_RS07920, UA7_RS08630, UA7_RS09450, 1158555.3.2084_21.peg, 1158555.3.2248_21.peg, 1158555.3.2380_21.peg, 1158555.3.2900_21.peg, 1158555.3.2974_18.peg, 1158555.3.1799_13.peg, 1158555.3.1801_6.peg, UA7_RS06870, 1158555.3.1800_1.peg

Subsystem: Phenylalanine metabolism